lysine synthesis in Arabidopsis thaliana
Subsystem of Arabidopsis_CoreModel (ankueken/SCC), a genome-scale metabolic model of Arabidopsis thaliana. It holds 21 reactions and 11 genes.

reaction | equation | compartment | EC | gene rule | PMID
Asp-SeA dehydrogenase_k1 | H+, proton [chloroplast] + NADPH [chloroplast] + Aspartyl-4-phosphate [chloroplast] + Enzyme_GPR_10 → Enzyme_GPR_10_complex | several | 1.2.1.11 | 2*(AT1G14810) | -
Asp-SeA dehydrogenase_k1 | Enzyme_GPR_10_complex → H+, proton [chloroplast] + NADPH [chloroplast] + Aspartyl-4-phosphate [chloroplast] + Enzyme_GPR_10 | several | 1.2.1.11 | 2*(AT1G14810) | -
DHD reductase_k1 | H+, proton [chloroplast] + NADH [chloroplast] + 2,3-Dihydrodipicolinate [chloroplast] + Enzyme_GPR_235 → Enzyme_GPR_235_complex | several | 1.3.1.26, 1.17.1.8 | CRR1 [AT5G52100] or AT3G59890 or AT2G44040 | -
DHD reductase_k1 | Enzyme_GPR_235_complex → H+, proton [chloroplast] + NADH [chloroplast] + 2,3-Dihydrodipicolinate [chloroplast] + Enzyme_GPR_235 | several | 1.3.1.26, 1.17.1.8 | CRR1 [AT5G52100] or AT3G59890 or AT2G44040 | -
DHD reductase_k1 | H+, proton [chloroplast] + NADPH [chloroplast] + 2,3-Dihydrodipicolinate [chloroplast] + Enzyme_GPR_235 → Enzyme_GPR_235_complex | several | 1.3.1.26, 1.17.1.8 | CRR1 [AT5G52100] or AT3G59890 or AT2G44040 | -
DHD reductase_k2 | Enzyme_GPR_235_complex → NAD+ [chloroplast] + 2,3,4,5-Tetrahydrodipicolinate [chloroplast] + Enzyme_GPR_235 | several | 1.3.1.26, 1.17.1.8 | CRR1 [AT5G52100] or AT3G59890 or AT2G44040 | -
DAP aminotransferase_k1 | H2O, water [chloroplast] + H+, proton [chloroplast] + Glutamate [chloroplast] + 2,3,4,5-Tetrahydrodipicolinate [chloroplast] + Enzyme_GPR_41 → Enzyme_GPR_41_complex | several | 2.6.1.83 | 2*(AGD2 [AT4G33680]) | -
DAP aminotransferase_k1 | Enzyme_GPR_41_complex → H2O, water [chloroplast] + H+, proton [chloroplast] + Glutamate [chloroplast] + 2,3,4,5-Tetrahydrodipicolinate [chloroplast] + Enzyme_GPR_41 | several | 2.6.1.83 | 2*(AGD2 [AT4G33680]) | -
DAP decarboxylase_k1 | H+, proton [chloroplast] + meso-Diaminopimelate [chloroplast] + Enzyme_GPR_167 → Enzyme_GPR_167_complex | several | 4.1.1.20 | AT3G14390 or AT5G11880 | -
DAP decarboxylase_k1 | Enzyme_GPR_167_complex → H+, proton [chloroplast] + meso-Diaminopimelate [chloroplast] + Enzyme_GPR_167 | several | 4.1.1.20 | AT3G14390 or AT5G11880 | -
DAP decarboxylase_k2 | Enzyme_GPR_167_complex → CO2, carbon dioxide [chloroplast] + Lysine [chloroplast] + Enzyme_GPR_167 | several | 4.1.1.20 | AT3G14390 or AT5G11880 | -
DAP aminotransferase_k2 | Enzyme_GPR_41_complex → alpha-Ketoglutarate, 2-Oxoglutarate [chloroplast] + Diaminopimelate [chloroplast] + Enzyme_GPR_41 | several | 2.6.1.83 | 2*(AGD2 [AT4G33680]) | -
DAP epimerase_k1 | Diaminopimelate [chloroplast] + Enzyme_GPR_183 → Enzyme_GPR_183_complex | several | 5.1.1.7 | AT3G53580 | -
DAP epimerase_k1 | Enzyme_GPR_183_complex → Diaminopimelate [chloroplast] + Enzyme_GPR_183 | several | 5.1.1.7 | AT3G53580 | -
DAP epimerase_k2 | Enzyme_GPR_183_complex → meso-Diaminopimelate [chloroplast] + Enzyme_GPR_183 | several | 5.1.1.7 | AT3G53580 | -
DHD reductase_k1 | Enzyme_GPR_235_complex → H+, proton [chloroplast] + NADPH [chloroplast] + 2,3-Dihydrodipicolinate [chloroplast] + Enzyme_GPR_235 | several | 1.3.1.26, 1.17.1.8 | CRR1 [AT5G52100] or AT3G59890 or AT2G44040 | -
DHD reductase_k2 | Enzyme_GPR_235_complex → NADP+ [chloroplast] + 2,3,4,5-Tetrahydrodipicolinate [chloroplast] + Enzyme_GPR_235 | several | 1.3.1.26, 1.17.1.8 | CRR1 [AT5G52100] or AT3G59890 or AT2G44040 | -
Asp-SeA dehydrogenase_k2 | Enzyme_GPR_10_complex → NADP+ [chloroplast] + Orthophosphate [chloroplast] + Aspartate 4-semialdehyde [chloroplast] + Enzyme_GPR_10 | several | 1.2.1.11 | 2*(AT1G14810) | -
DHD synthase_k1 | Pyruvate [chloroplast] + Aspartate 4-semialdehyde [chloroplast] + Enzyme_GPR_156 → Enzyme_GPR_156_complex | several | 4.2.1.52 | DHDPS2 [AT2G45440] or DHDPS1 [AT3G60880] | -
DHD synthase_k1 | Enzyme_GPR_156_complex → Pyruvate [chloroplast] + Aspartate 4-semialdehyde [chloroplast] + Enzyme_GPR_156 | several | 4.2.1.52 | DHDPS2 [AT2G45440] or DHDPS1 [AT3G60880] | -
DHD synthase_k2 | Enzyme_GPR_156_complex → 2 H2O, water [chloroplast] + H+, proton [chloroplast] + 2,3-Dihydrodipicolinate [chloroplast] + Enzyme_GPR_156 | several | 4.2.1.52 | DHDPS2 [AT2G45440] or DHDPS1 [AT3G60880] | -